AGORA 1.03 Bacillus vallismortis DV1-F-3: Urea cycle
Organism: Bacillus vallismortis DV1-F-3
7 reactions and 8 genes.

reaction | equation | compartment | EC | gene rule | PMID
ACGS: N-acetylglutamate synthase | Acetyl-CoA + L-glutamate(1-) -> N-acetyl-L-glutamate(2-) + CoA + H+ | cytosol | 2.3.1.1 | 1051502.3.peg.1881 or 1051502.3.peg.1882 | -
ACODAr: Acetylornithine deacetylase, reversible | N(2)-acetyl-L-ornithine + H2O <-> acetate + Ornithine | cytosol | - | g.23549.CDS.3997 or g.23549.CDS.128 | -
OCBT: ornithine carbamoyltransferase | Carbamoyl phosphate + Ornithine <-> L-citrulline + H+ + phosphate | cytosol | 2.1.3.3 | g.23549.CDS.2284 | -
ORNDC: Ornithine Decarboxylase | H+ + Ornithine -> CO2 + Putrescine | cytosol | 4.1.1.17 | g.23549.CDS.228 | -
SPMS: Spermidine Synthase | S-Adenosylmethioninamine + Putrescine -> 5-Methylthioadenosine + H+ + Spermidine | cytosol | 2.5.1.16 | g.23549.CDS.1309 | -
AGPR: N-acetyl-g-glutamyl-phosphate reductase | 2-acetamido-5-oxopentanoate + NADP+ + phosphate <-> N-acetyl-L-gamma-glutamyl phosphate(3-) + H+ + NADPH | cytosol | 1.2.1.38 | 1051502.3.peg.1880 | -
G5SADs: L-Glutamate 5-Semialdehyde Dehydratase (Spontaneous) | L-Glutamate 5-semialdehyde -> 1-Pyrroline-5-carboxylate + H2O + H+ | cytosol | - | unknown gene | -